A KEGG organism pathway
Organism: Francisella tularensis subsp. holarctica PHIT-FT049 (Prokaryotes > Bacteria > other Gammaproteobacteria > Francisella)
The steps and any description are KEGG's general ones. This genome's genes are matched to them by orthology.

Reactions
  D-Glucose 1-phosphate => dTDP-glucose. dTTP + D-Glucose 1-phosphate <=> Diphosphate + dTDP-glucose (R02328, EC 2.7.7.24). Catalysed by glucose-1-phosphate thymidylyltransferase: X557_03210.
  dTDP-glucose => dTDP-4-oxo-6-deoxy-D-glucose. dTDP-glucose <=> dTDP-4-oxo-6-deoxy-D-glucose + H2O (R06513, EC 4.2.1.46). Catalysed by dTDP-glucose 4,6-dehydratase: X557_03225.

The pathway described above: Acarbose and validamycin biosynthesis - Francisella tularensis subsp. holarctica PHIT-FT049
KEGG pathway fto00525
Class: Metabolism > Biosynthesis of other secondary metabolites
